Pathway: Tryptophan metabolism - Vibrio vulnificus CMCP6
KEGG pathway vvu00380
Organism: Vibrio vulnificus CMCP6 (Prokaryotes > Bacteria > other Gammaproteobacteria > Vibrio)
The steps and any description are KEGG's general ones. This genome's genes are matched to them by orthology.
Class: Metabolism > Amino acid metabolism

Reactions
  L-Tryptophan => Indole. L-Tryptophan + H2O <=> Indole + Pyruvate + Ammonia (R00673, EC 4.1.99.1). Catalysed by tryptophanase: tnaA (VV2_0854).
  3-Hydroxyanthranilate => Cinnavalininate. 2 3-Hydroxyanthranilate + 4 Oxygen <=> Cinnavalininate + 2 Superoxide + 2 Hydrogen peroxide + 2 H+ (R02670, EC 1.11.1.21, 1.11.1.6). Catalysed by catalase: VV2_1473; catalase-peroxidase: katG (VV1_2755).
  2-Oxoadipate => Glutaryl-CoA. 2-Oxoadipate + CoA + NAD+ <=> Glutaryl-CoA + CO2 + NADH + H+ (R01933, EC 1.2.1.-). Catalysed by dihydrolipoyl dehydrogenase: lpdA (VV1_1632); 2-oxoglutarate dehydrogenase E2 component (dihydrolipoamide succinyltransferase): sucB (VV1_0156).
  Crotonoyl-CoA => (S)-3-Hydroxybutanoyl-CoA. (S)-3-Hydroxybutanoyl-CoA <=> Crotonoyl-CoA + H2O (R03026, EC 4.2.1.17). Catalysed by 3-hydroxyacyl-CoA dehydrogenase / enoyl-CoA hydratase / 3-hydroxybutyryl-CoA epimerase: fadJ (VV1_1976); 3-hydroxyacyl-CoA dehydrogenase / enoyl-CoA hydratase / 3-hydroxybutyryl-CoA epimerase / enoyl-CoA isomerase: fadB (VV1_0981).
  (S)-3-Hydroxybutanoyl-CoA => Acetoacetyl-CoA. (S)-3-Hydroxybutanoyl-CoA + NAD+ <=> Acetoacetyl-CoA + NADH + H+ (R01975, EC 1.1.1.35). Catalysed by 3-hydroxyacyl-CoA dehydrogenase / enoyl-CoA hydratase / 3-hydroxybutyryl-CoA epimerase: fadJ; 3-hydroxyacyl-CoA dehydrogenase / enoyl-CoA hydratase / 3-hydroxybutyryl-CoA epimerase / enoyl-CoA isomerase: fadB.
  Acetoacetyl-CoA => Acetyl-CoA. 2 Acetyl-CoA <=> CoA + Acetoacetyl-CoA (R00238, EC 2.3.1.9). Catalysed by acetyl-CoA C-acetyltransferase: VV2_0741, VV2_0494.
